Path2Models BMID000000141954: Phenylalanine metabolism
Organism: Salmonella typhimurium (strain 4/74)
11 reactions and 14 genes.
The model assigns no subsystems; reactions are grouped by the KEGG pathway of their KEGG reaction, so a group may be only a fragment of its pathway. Arrows are two-way because the pipeline did not curate directions.

1. L-Phenylalanine:2-oxoglutarate aminotransferase, EC 2.6.1.1, 2.6.1.24, 2.6.1.42, 2.6.1.5, 2.6.1.57, 2.6.1.58, 2.6.1.60, 2.6.1.7, 2.6.1.9
   2-oxoglutarate + L-phenylalanine <-> keto-phenylpyruvate + L-glutamate  (intracellular)
   Genes: STM474_4442 or STM474_2158 or MetaCyc_GH9O_2512_MONOMER or MetaCyc_GH9O_5222_MONOMER

2. D-phenylalanine:acceptor oxidoreductase (deaminating), EC 1.4.99.1
   H2O + D-phenylalanine zwitterion + an oxidized electron acceptor <-> NH4(+) + keto-phenylpyruvate + AH2  (intracellular)
   Genes: STM474_1824

3. L-phenylalanine:NAD+ oxidoreductase (deaminating), EC 1.4.1.20, 1.4.1.9
   H2O + NAD(+) + L-phenylalanine <-> H(+) + NADH(2-) + NH4(+) + keto-phenylpyruvate  (intracellular)
   Genes: STM474_2158 or STM474_4442

4. acetaldehyde:NAD+ oxidoreductase (CoA-acetylating), EC 1.2.1.10
   H(+) + NADH(2-) + acetyl-CoA(4-) <-> CoA + acetaldehyde + NAD(+)  (intracellular)
   Genes: STM474_1766 or STM474_2566 or MetaCyc_GH9O_1491_MONOMER

5. (S)-3-hydroxyacyl-CoA:NAD+ oxidoreductase, EC 1.1.1.157, 1.1.1.35
   H(+) + NADH(2-) + 3-oxoadipyl-CoA(5-) <-> 3-hydroxyadipyl-CoA + NAD(+)  (intracellular)
   Genes: STM474_2487 or STM474_4161

6. (3S)-3-hydroxyacyl-CoA hydro-lyase, EC 4.2.1.17
   H2O + 2,3-didehydroadipoyl-CoA <-> 3-hydroxyadipyl-CoA  (intracellular)
   Genes: STM474_2487 or STM474_4161

7. Phenylethylalcohol:NAD+ oxidoreductase, EC 1.1.1.1, 1.1.1.90
   H(+) + NADH(2-) + phenylacetaldehyde <-> 2-phenylethanol + NAD(+)  (intracellular)
   Genes: MetaCyc_GH9O_1491_MONOMER or MetaCyc_GH9O_1728_MONOMER or MetaCyc_GH9O_2684_MONOMER

8. L-Phenylalanine:oxygen oxidoreductase (deaminating), EC 1.4.3.2
   H2O + dioxygen + L-phenylalanine <-> NH4(+) + keto-phenylpyruvate + hydrogen peroxide  (intracellular)
   Genes: STM474_2158 or STM474_4442

9. L-phenylalanine:pyruvate aminotransferase, EC 2.6.1.58
   pyruvate + L-phenylalanine <-> keto-phenylpyruvate + L-alanine zwitterion  (intracellular)
   Genes: STM474_2158 or STM474_4442

10. L-Phenylalanine:oxygen 2-oxidoreductase (decarboxylating), EC 1.11.1.21, 1.11.1.7
   dioxygen + L-phenylalanine <-> CO(2) + 2-phenylacetamide  (intracellular)
   Genes: STM474_4291

11. Succinyl-CoA:acetyl-CoA C-acyltransferase, EC 2.3.1.-, 2.3.1.16, 2.3.1.174
   CoA + 3-oxoadipyl-CoA(5-) <-> acetyl-CoA(4-) + succinyl-CoA(5-)  (intracellular)
   Genes: STM474_2488